One subsystem of Roseibacterium-elongatum (paromita98/RECONSTRUCTION-OF-GENOME-SCALE-METABOLIC-MODEL), a genome-scale metabolic model of Roseicyclus elongatus: 6 reactions and 10 genes.

1. carbonate hydro-lyase (carbon-dioxide-forming), EC 4.2.1.1
   H+ + H2CO3 <-> H2O + CO2  (cytosol)
   Genes: NZ_CP004372_1_155783_154467 and (NZ_CP004372_1_160980_160054 or NZ_CP004372_1_16358_15486) and (NZ_CP004372_1_172211_171033 or NZ_CP004372_1_22483_20753)

2. (S)-Malate:NADP+ oxidoreductase(oxaloacetate-decarboxylating), EC 1.1.1.40
   NADP + L-Malate -> CO2 + Pyruvate + NADPH  (cytosol)
   Genes: NZ_CP004372_1_1037305_1036064 or NZ_CP004372_1_3520757_3519615

3. ATP:pyruvate,phosphate phosphotransferase, EC 2.7.9.1
   Phosphate + Pyruvate + ATP -> PPi + 2 H+ + AMP + Phosphoenolpyruvate  (cytosol)
   Genes: NZ_CP004372_1_3266392_3263984

4. phosphate:oxaloacetate carboxy-lyase (adding phosphate;phosphoenolpyruvate-forming), EC 4.1.1.31
   H2O + CO2 + Phosphoenolpyruvate -> Phosphate + H+ + Oxaloacetate  (cytosol)
   Genes: NZ_CP004372_1_3031304_3028776

5. oxaloacetate carboxy-lyase (pyruvate-forming), EC 1.1.1.40
   H+ + Oxaloacetate -> CO2 + Pyruvate  (cytosol)
   Genes: NZ_CP004372_1_3317902_3321339 or NZ_CP004372_1_1037305_1036064 or NZ_CP004372_1_3520757_3519615

6. (S)-Malate:NADP+ oxidoreductase, EC 1.1.1.82
   NADP + L-Malate <-> H+ + NADPH + Oxaloacetate  (cytosol)

Subsystem: C4 photosynthetic carbon assimilation cycle, NADP-ME type